169292.0 (lanl/friendlyNets): Glycerolipid metabolism
Organism: Corynebacterium aurimucosum
3 reactions and 6 genes.
The model file names no subsystems; reactions are grouped by the subsystem or pathway that their identifiers have in BiGG, VMH, KEGG or MetaCyc, so a group may be only a fragment of its pathway.

- ATP + Glycerol -> ADP + H+ + Glycerol-3-phosphate in the cytosol. ATP:glycerol 3-phosphotransferase (EC 2.7.1.30), encoded by WP_070443266.1.
- NAD + Glycerol <-> NADH + H+ + D-Glyceraldehyde in the cytosol. Glycerol:NAD+ oxidoreductase (EC 1.1.1.-, 1.1.1.1, 1.1.1.21), encoded by WP_201828334.1 or WP_070446252.1.
- H2O + NAD + D-Glyceraldehyde -> NADH + 2 H+ + Glycerate in the cytosol. D-Glyceraldehyde:NAD+ oxidoreductase (EC 1.2.1.3), encoded by WP_201829024.1 or WP_201828427.1 or WP_201828934.1.

Genes: WP_070443266.1, WP_201828334.1, WP_070446252.1, WP_201829024.1, WP_201828427.1, WP_201828934.1